Alanine, aspartate and glutamate metabolism in Lactobacillus acidophilus
Subsystem of Lactobacillus acidophilus strain ATCC 53544 (Tjmoutinho/Lactobacillus), a genome-scale metabolic model of Lactobacillus acidophilus. It holds 8 reactions and 8 genes.
The model file names no subsystems; reactions are grouped by the subsystem or pathway that their identifiers have in BiGG, VMH, KEGG or MetaCyc, so a group may be only a fragment of its pathway.

reaction | equation | compartment | EC | gene rule | PMID
Succinate-semialdehyde:NADP+ oxidoreductase | H2O + NADP + 4-Oxobutanoate -> NADPH + Succinate + 2 H+ | cytosol | 1.2.1.16, 1.2.1.79 | 1579__SBML_DOTQSBML_DOT__peg_._1916 | -
N-Acetyl-L-aspartate amidohydrolase | H2O + N-Acetyl-L-aspartate <-> Acetate + L-Aspartate | cytosol | 3.5.1.15 | 1579__SBML_DOTQSBML_DOT__peg_._1714 | -
L-aspartate:L-glutamine amido-ligase (AMP-forming) | H2O + ATP + L-Aspartate + L-Glutamine -> PPi + AMP + L-Glutamate + 2 H+ + L-Asparagine | cytosol | 6.3.5.4 | 1579__SBML_DOTQSBML_DOT__peg_._475 | -
L-Glutamate:ammonia ligase (ADP-forming) | ATP + NH3 + L-Glutamate -> ADP + Phosphate + L-Glutamine + H+ | cytosol | 6.3.1.2 | 1579__SBML_DOTQSBML_DOT__peg_._1788 | -
L-Aspartate:2-oxoglutarate aminotransferase | 2-Oxoglutarate + L-Aspartate <-> L-Glutamate + Oxaloacetate | cytosol | 2.6.1.1 | 1579__SBML_DOTQSBML_DOT__peg_._1044 or 1579__SBML_DOTQSBML_DOT__peg_._1045 | -
L-Aspartate:ammonia ligase (AMP-forming) | ATP + NH3 + L-Aspartate -> PPi + AMP + 2 H+ + L-Asparagine | cytosol | 6.3.1.1, 6.3.5.4 | 1579__SBML_DOTQSBML_DOT__peg_._239 | -
Succinate-semialdehyde:NAD+ oxidoreductase | H2O + NAD + 4-Oxobutanoate -> NADH + Succinate + 2 H+ | cytosol | 1.2.1.16, 1.2.1.24 | 1579__SBML_DOTQSBML_DOT__peg_._1916 | -
Carbon-dioxide:ammonia ligase (ADP-forming,carbamate-phosphorylating) | H2O + 2 ATP + CO2 + NH3 <-> 2 ADP + Phosphate + 3 H+ + Carbamoylphosphate | cytosol | 6.3.4.16, 6.3.4.16- | 1579__SBML_DOTQSBML_DOT__peg_._544 | -